KBase model GCF_000225445.1: Lipopolysaccharide Biosynthesis / Recycling
Organism: Buchnera aphidicola str. Ak (Acyrthosiphon kondoi)
10 reactions.
The model file names no subsystems; reactions are grouped by the subsystem or pathway that their identifiers have in BiGG, VMH, KEGG or MetaCyc, so a group may be only a fragment of its pathway.

1. LPS heptose kinase I (LPS core synthesis)
   ATP + heptosyl-heptosyl-kdo2-lipidA -> ADP + 4 H+ + phospho-heptosyl-heptosyl-kdo2-lipidA  (cytosol)

2. heptosyltransferase III (LPS core synthesis)
   ADP-L-glycero-D-manno-heptose + phospho-heptosyl-heptosyl-kdo2-lipidA -> ADP + heptosyl-phospho-heptosyl-heptosyl-kdo2-lipidA  (cytosol)

3. LPS heptose kinase II (LPS core synthesis)
   ATP + heptosyl-phospho-heptosyl-heptosyl-kdo2-lipidA -> ADP + H+ + phospho-heptosyl-phospho-heptosyl-heptosyl-kdo2-lipidA  (cytosol)

4. 3-deoxy-D-manno-octulosonic acid transferase III (LPS core biosynthesis)
   CMP-KDO + phospho-heptosyl-phospho-heptosyl-heptosyl-kdo2-lipidA -> CMP + H+ + kdo-phospho-heptosyl-phospho-heptosyl-heptosyl-kdo2-lipidA  (cytosol)

5. rhamnosyltransferase I (LPS core biosynthesis)
   4 H+ + dTDP-rhamnose + kdo-phospho-heptosyl-phospho-heptosyl-heptosyl-kdo2-lipidA -> dTDP + inner core oligosaccharide lipid A  (cytosol)

6. glucosyltransferase I (LPS core synthesis)
   UDP-glucose + inner core oligosaccharide lipid A -> UDP + 4 H+ + glucosyl-inner core oligosaccharide lipid A  (cytosol)

7. galactosyltransferase I (LPS core synthesis)
   UDP-glucose + glucosyl-inner core oligosaccharide lipid A -> UDP + galactosyl-glucosyl-inner core oligosaccharide lipid A  (cytosol)

8. glucosyltransferase II (LPS core synthesis)
   UDP-glucose + galactosyl-glucosyl-inner core oligosaccharide lipid A -> UDP + glucosyl-galactosyl-glucosyl-inner core oligosaccharide lipid A  (cytosol)

9. glucosyltransferase III (LPS core synthesis)
   UDP-glucose + glucosyl-galactosyl-glucosyl-inner core oligosaccharide lipid A -> UDP + glucosyl-glucosyl-galactosyl-glucosyl-inner core oligosaccharide lipid A  (cytosol)

10. heptosyltransferase IV (LPS core synthesis)
   ADP-L-glycero-D-manno-heptose + glucosyl-glucosyl-galactosyl-glucosyl-inner core oligosaccharide lipid A -> ADP + core oligosaccharide lipid A  (cytosol)